A KEGG organism pathway
Organism: Pseudomonas sp. RU47 (Prokaryotes > Bacteria > other Gammaproteobacteria > Pseudomonas)
Derived from the reference map by orthology, which does not show that the pathway is active here.
Only part of this genome's gene assignments is listed here.

Reactions
- 4-Methylcatechol => 3-Methyl-cis,cis-hexadienedioate. 4-Methylcatechol + Oxygen <=> 3-Methyl-cis,cis-hexadienedioate (R05299, EC 1.13.11.1). Catalysed by catechol 1,2-dioxygenase: catA (CCX46_17115).

This pathway is Toluene degradation - Pseudomonas sp. RU47.
KEGG pathway psru00623
Class: Metabolism > Xenobiotics biodegradation and metabolism
